A KEGG organism pathway
Organism: Staphylococcus aureus subsp. aureus ST228/18583 (MRSA) (Prokaryotes > Bacteria > Bacilli > Staphylococcus)
Projected from a reference pathway through KEGG orthologs, so not all of it need apply to this organism.

Reactions:
di-trans,poly-cis-Undecaprenyl diphosphate => di-trans,poly-cis-Undecaprenyl phosphate. di-trans,poly-cis-Undecaprenyl diphosphate + H2O <=> di-trans,poly-cis-Undecaprenyl phosphate + Orthophosphate (R05627, EC 3.6.1.27). Catalysed by undecaprenyl-diphosphatase: uppP (SAI8T7_1005300).
UDP-N-acetyl-D-glucosamine + di-trans,poly-cis-Undecaprenyl phosphate => beta-GlcNAc-P-undecaprenol. UDP-N-acetyl-D-glucosamine + di-trans,poly-cis-Undecaprenyl phosphate <=> UDP + beta-GlcNAc-P-undecaprenol (R12808). Catalysed by lipoteichoic acid polyisoprenyl-phosphate beta-N-acetylglucosaminyltransferase: SAI8T7_1005450.
beta-GlcNAc-P-undecaprenol + Polyglycerolphosphate lipoteichoic acid => (DAG)1 (Glc)2 (GlcNAc)1 (Gro)2 (*)1 (P)2. n beta-GlcNAc-P-undecaprenol + Polyglycerolphosphate lipoteichoic acid <=> n di-trans,poly-cis-Undecaprenyl phosphate + G13185 (R12811). Catalysed by lipoteichoic acid glycosylation protein: SAI8T7_1008860.
D-Alanine + (DAG)1 (Glc)2 (GlcNAc)1 (Gro)2 (*)1 (P)2 => (Ala)1 (DAG)1 (Glc)2 (GlcNAc)1 (Gro)2 (*)1 (P)2. ATP + D-Alanine + G13185 <=> AMP + Diphosphate + G13186 (R12812, EC 6.1.1.13). Catalysed by D-alanine--poly(phosphoribitol) ligase subunit 1: dltA (SAI8T7_1006550); membrane protein involved in D-alanine export: dltB (SAI8T7_1006560); D-alanine transfer protein: dltD (SAI8T7_1006570).
D-Alanine + (DAG)1 (Gal)2 (Glc)1 (Gro)2 (*)1 (P)2 => (Ala)1 (DAG)1 (Gal)2 (Glc)1 (Gro)2 (*)1 (P)2. ATP + D-Alanine + G13192 <=> AMP + Diphosphate + G13193 (R12904, EC 6.1.1.13). Catalysed by D-alanine--poly(phosphoribitol) ligase subunit 1: dltA; membrane protein involved in D-alanine export: dltB; D-alanine transfer protein: dltD.
UDP-N-acetyl-D-glucosamine + di-trans,poly-cis-Undecaprenyl phosphate => N-Acetyl-alpha-D-glucosaminyl-diphospho-ditrans,octacis-undecaprenol. UDP-N-acetyl-D-glucosamine + di-trans,poly-cis-Undecaprenyl phosphate <=> N-Acetyl-alpha-D-glucosaminyl-diphospho-ditrans,octacis-undecaprenol + UMP (R12859, EC 2.7.8.33). Catalysed by UDP-GlcNAc:undecaprenyl-phosphate/decaprenyl-phosphate GlcNAc-1-phosphate transferase: llm (SAI8T7_1005820).
N-Acetyl-alpha-D-glucosaminyl-diphospho-ditrans,octacis-undecaprenol + UDP-N-acetyl-D-mannosamine => N-Acetyl-beta-D-mannosaminyl-(1->4)-N-acetyl-alpha-D-glucosaminyl-diphospho-ditrans,octacis-undecaprenol. UDP-N-acetyl-D-mannosamine + N-Acetyl-alpha-D-glucosaminyl-diphospho-ditrans,octacis-undecaprenol <=> N-Acetyl-beta-D-mannosaminyl-(1->4)-N-acetyl-alpha-D-glucosaminyl-diphospho-ditrans,octacis-undecaprenol + UDP (R06129, EC 2.4.1.187). Catalysed by N-acetylglucosaminyldiphosphoundecaprenol N-acetyl-beta-D-mannosaminyltransferase: SAI8T7_1004910.
N-Acetyl-beta-D-mannosaminyl-(1->4)-N-acetyl-alpha-D-glucosaminyl-diphospho-ditrans,octacis-undecaprenol + CDP-glycerol => 4-O-[(2R)-1-Glycerophospho]-N-acetyl-beta-D-mannosaminyl-(1->4)-N-acetyl-alpha-D-glucosaminyl-diphospho-ditrans,octacis-undecaprenol. CDP-glycerol + N-Acetyl-beta-D-mannosaminyl-(1->4)-N-acetyl-alpha-D-glucosaminyl-diphospho-ditrans,octacis-undecaprenol <=> CMP + 4-O-[(2R)-1-Glycerophospho]-N-acetyl-beta-D-mannosaminyl-(1->4)-N-acetyl-alpha-D-glucosaminyl-diphospho-ditrans,octacis-undecaprenol (R12860, EC 2.7.8.44). Catalysed by teichoic acid glycerol-phosphate primase: SAI8T7_1004940.
PolyGroP-WTA + UDP-D-glucose => alpha-Glycosylated WTA. n UDP-D-glucose + PolyGroP-WTA <=> n UDP + alpha-Glycosylated WTA (R12862, EC 2.4.1.52). Catalysed by poly(glycerol-phosphate) alpha-glucosyltransferase: SAI8T7_1000400, SAI8T7_1004350, SAI8T7_1004360.
D-Alanine + alpha-Glycosylated WTA => (Ala)1 (Glc)1 (GlcNAc)1 (Gro)2 (ManNAc)1 (*)1 (P)2 (PP-Und)1. ATP + D-Alanine + alpha-Glycosylated WTA <=> AMP + Diphosphate + G13180 (R12863, EC 6.1.1.13). Catalysed by D-alanine--poly(phosphoribitol) ligase subunit 1: dltA; membrane protein involved in D-alanine export: dltB; D-alanine transfer protein: dltD.
CDP-ribitol + Und-PP-GlcNAc-ManNAc-GroP-RboP => PolyRboP-WTA. n CDP-ribitol + Und-PP-GlcNAc-ManNAc-GroP-RboP <=> n CMP + PolyRboP-WTA (R12865, EC 2.7.8.47). Catalysed by CDP-ribitol ribitolphosphotransferase / teichoic acid ribitol-phosphate polymerase: SAI8T7_1001940, SAI8T7_1001980.
D-Alanine + beta-Glycosylated WTA => (Ala)1 (Glc)1 (GlcNAc)1 (Gro)1 (ManNAc)1 (Rib-ol)2 (*)1 (P)3 (PP-Und)1. ATP + D-Alanine + beta-Glycosylated WTA <=> AMP + Diphosphate + G13171 (R12867, EC 6.1.1.13). Catalysed by D-alanine--poly(phosphoribitol) ligase subunit 1: dltA; membrane protein involved in D-alanine export: dltB; D-alanine transfer protein: dltD.
CDP-glycerol + 4-O-[(2R)-1-Glycerophospho]-N-acetyl-beta-D-mannosaminyl-(1->4)-N-acetyl-alpha-D-glucosaminyl-diphospho-ditrans,octacis-undecaprenol => (GlcNAc)1 (Gro)2 (ManNAc)1 (P)2 (PP-Und)1. CDP-glycerol + 4-O-[(2R)-1-Glycerophospho]-N-acetyl-beta-D-mannosaminyl-(1->4)-N-acetyl-alpha-D-glucosaminyl-diphospho-ditrans,octacis-undecaprenol <=> CMP + G13172 (R12868, EC 2.7.8.45). Catalysed by teichoic acid glycerol-phosphate transferase: SAI8T7_1001950.
(GlcNAc)1 (Gro)2 (ManNAc)1 (P)2 (PP-Und)1 + CDP-ribitol => (GlcNAc)1 (Gro)2 (ManNAc)1 (Rib-ol)1 (*)1 (P)3 (PP-Und)1. n CDP-ribitol + G13172 <=> n CMP + G13173 (R12869, EC 2.7.8.14). Catalysed by CDP-ribitol ribitolphosphotransferase / teichoic acid ribitol-phosphate polymerase: SAI8T7_1001940, SAI8T7_1001980.
D-Alanine + alpha-O-GlcNAcylated WTA => (Ala)1 (GlcNAc)2 (Gro)2 (ManNAc)1 (Rib-ol)1 (*)1 (P)3 (PP-Und)1. ATP + D-Alanine + alpha-O-GlcNAcylated WTA <=> AMP + Diphosphate + G13175 (R12871, EC 6.1.1.13). Catalysed by D-alanine--poly(phosphoribitol) ligase subunit 1: dltA; membrane protein involved in D-alanine export: dltB; D-alanine transfer protein: dltD.
(GlcNAc)1 (Gro)2 (ManNAc)1 (Rib-ol)1 (*)1 (P)3 (PP-Und)1 + UDP-N-acetyl-D-glucosamine => beta-O-GlcNAcylated WTA. n UDP-N-acetyl-D-glucosamine + G13173 <=> n UDP + beta-O-GlcNAcylated WTA (R12872, EC 2.4.1.355). Catalysed by poly(ribitol-phosphate) beta-N-acetylglucosaminyltransferase: SAI8T7_1001990.
D-Alanine + beta-O-GlcNAcylated WTA => (Ala)1 (GlcNAc)2 (Gro)2 (ManNAc)1 (Rib-ol)1 (*)1 (P)3 (PP-Und)1. ATP + D-Alanine + beta-O-GlcNAcylated WTA <=> AMP + Diphosphate + G13177 (R12873, EC 6.1.1.13). Catalysed by D-alanine--poly(phosphoribitol) ligase subunit 1: dltA; membrane protein involved in D-alanine export: dltB; D-alanine transfer protein: dltD.
D-Alanine + (GlcNAc)2 (Gro)2 (ManNAc)1 (Rib-ol)1 (*)1 (P)3 (PP-Und)1 => (Ala)1 (GlcNAc)2 (Gro)2 (ManNAc)1 (Rib-ol)1 (*)1 (P)3 (PP-Und)1. ATP + D-Alanine + G13178 <=> AMP + Diphosphate + G13179 (R12875, EC 6.1.1.13). Catalysed by D-alanine--poly(phosphoribitol) ligase subunit 1: dltA; membrane protein involved in D-alanine export: dltB; D-alanine transfer protein: dltD.
UDP-N-acetyl-alpha-D-glucosamine => UDP-2-acetamido-4-dehydro-2,6-dideoxyglucose. UDP-N-acetyl-alpha-D-glucosamine <=> UDP-2-acetamido-4-dehydro-2,6-dideoxyglucose + H2O (R10266, EC 4.2.1.135). Catalysed by UDP-N-acetylglucosamine 4,6-dehydratase: SAI8T7_1001070.
UDP-D-glucose + 1,2-Diacyl-sn-glycerol => beta-Glc-DAG. UDP-D-glucose + 1,2-Diacyl-sn-glycerol <=> UDP + beta-Glc-DAG (R12898, EC 2.4.1.315). Catalysed by processive 1,2-diacylglycerol beta-glucosyltransferase: ugtP (SAI8T7_1007200).
UDP-D-glucose + beta-Glc-DAG => Glc2-DAG. UDP-D-glucose + beta-Glc-DAG <=> UDP + Glc2-DAG (R12899, EC 2.4.1.315). Catalysed by processive 1,2-diacylglycerol beta-glucosyltransferase: ugtP.
Phosphatidylglycerol + Glc2-DAG => GroP-Glc2DAG. Phosphatidylglycerol + Glc2-DAG <=> 1,2-Diacyl-sn-glycerol + GroP-Glc2DAG (R12900, EC 2.7.8.20). Catalysed by lipoteichoic acid synthase: ltaS (SAI8T7_1005570).
Phosphatidylglycerol + GroP-Glc2DAG => Polyglycerolphosphate lipoteichoic acid. n Phosphatidylglycerol + GroP-Glc2DAG <=> n 1,2-Diacyl-sn-glycerol + Polyglycerolphosphate lipoteichoic acid (R12901). Catalysed by lipoteichoic acid synthase: ltaS.
Phosphatidylglycerol + GroP-Gal-Glc-DAG => Polyglycerolphosphate lipoteichoic acid. n Phosphatidylglycerol + GroP-Gal-Glc-DAG <=> n 1,2-Diacyl-sn-glycerol + Polyglycerolphosphate lipoteichoic acid (R12813). Catalysed by lipoteichoic acid synthase: ltaS.

Other genes on the map:
SAI8T7_1007480: Putative uncharacterized protein [K01005; EC 2.7.8.-]
msrR (SAI8T7_1009800): Regulatory protein msrR [K01005; EC 2.7.8.-]
SAI8T7_1017030: Cell envelope-related function transcriptional attenuator, LytR/CpsA family [K01005; EC 2.7.8.-]

The pathway described above: Teichoic acid biosynthesis - Staphylococcus aureus subsp. aureus ST228/18583 (MRSA)
KEGG pathway sauy00552
Class: Metabolism > Glycan biosynthesis and metabolism

Teichoic acids (TAs) are a class of cell surface glycopolymers found in the cell wall of Gram-positive bacteria. They are anionic polymers consisting of glycerol phosphate (GroP) or ribitol phosphate (RboP) repeat units linked by phosphodiester bonds. There are two types of teichoic acids: wall teichoic acid (WTA), which is attached to peptidoglycan by a disaccharide linkage unit, and lipoteichoic acid (LTA), which is attached to the plasma membrane by the Glc-DAG anchor. The repat units of both WTA and LTA may further be modified by glycosyl residues and/or D-alanine esters, generating structural variations.
